Transport in Halobacteroides halobius DSM 5150
Subsystem of KBase model GCF_000328625.1, a genome-scale metabolic model of Halobacteroides halobius DSM 5150. It holds 60 reactions and 39 genes.
The model file names no subsystems; reactions are grouped by the subsystem or pathway that their identifiers have in BiGG, VMH, KEGG or MetaCyc, so a group may be only a fragment of its pathway.

1. ADNt2r (rxn05318_c0)
   H+ [extracellular space] + Adenosine [extracellular space] ⇌ H+ [cytosol] + Adenosine [cytosol]
   Genes: HALHA_RS07695

2. Transport of dicarboxylates, extracellular (rxn05561_c0), EC 2.A.56.-.-
   H+ [extracellular space] + Fumarate [extracellular space] ⇌ H+ [cytosol] + Fumarate [cytosol]
   Genes: HALHA_RS12405

3. Transport of succinate, extracellular (rxn05654_c0), EC 2.A.56.-.-
   Succinate [extracellular space] + H+ [extracellular space] ⇌ Succinate [cytosol] + H+ [cytosol]
   Genes: HALHA_RS12405

4. L-methionine R-oxide transport via ABC system (rxn05614_c0)
   H2O [cytosol] + ATP [cytosol] + L-methionine R-oxide [extracellular space] → ADP [cytosol] + Phosphate [cytosol] + H+ [cytosol] + L-methionine R-oxide [cytosol]
   Genes: HALHA_RS11330 and HALHA_RS11325

5. Lead (Pb+2) ABC transporter (rxn10344_c0)
   H2O [cytosol] + ATP [cytosol] + Pb [cytosol] → ADP [cytosol] + Phosphate [cytosol] + H+ [cytosol] + Pb [extracellular space]
   Genes: HALHA_RS06015 and HALHA_RS11415 and HALHA_RS03775

6. arsenobetaine transport in via proton symport (rxn05505_c0)
   H+ [extracellular space] + ARSENOBETAINE [extracellular space] ⇌ H+ [cytosol] + ARSENOBETAINE [cytosol]
   Genes: HALHA_RS10735

7. oligopeptide-transporting ATPase (rxn05542_c0), EC 3.6.3.23, 3.A.1.5.-
   H2O [cytosol] + ATP [cytosol] + L-alanylglycine [extracellular space] → ADP [cytosol] + Phosphate [cytosol] + H+ [cytosol] + L-alanylglycine [cytosol]
   Genes: (HALHA_RS12320 and HALHA_RS02195 and HALHA_RS08465) or (HALHA_RS02190 and HALHA_RS12325 and HALHA_RS08470) or (HALHA_RS02205 and HALHA_RS08485)

8. deoxyuridine transport in via proton symport (rxn09685_c0)
   H+ [extracellular space] + Deoxyuridine [extracellular space] ⇌ H+ [cytosol] + Deoxyuridine [cytosol]
   Genes: HALHA_RS07695

9. Dipeptide transport via ABC system (ala-thr) (rxn05545_c0), EC 3.A.1.5.-
   H2O [cytosol] + ATP [cytosol] + ala-L-Thr-L [extracellular space] → ADP [cytosol] + Phosphate [cytosol] + H+ [cytosol] + ala-L-Thr-L [cytosol]
   Genes: (HALHA_RS12320 and HALHA_RS02195 and HALHA_RS08465) or (HALHA_RS02190 and HALHA_RS12325 and HALHA_RS08470) or (HALHA_RS02205 and HALHA_RS08485)

10. Dipeptide transport via ABC system (ala-glu) (rxn05541_c0), EC 3.A.1.5.-
   H2O [cytosol] + ATP [cytosol] + ala-L-glu-L [extracellular space] → ADP [cytosol] + Phosphate [cytosol] + H+ [cytosol] + ala-L-glu-L [cytosol]
   Genes: (HALHA_RS12320 and HALHA_RS02195 and HALHA_RS08465) or (HALHA_RS02190 and HALHA_RS12325 and HALHA_RS08470) or (HALHA_RS02205 and HALHA_RS08485)

11. salicin transport via PEP:Pyr PTS (rxn05647_c0)
   Phosphoenolpyruvate [cytosol] + Salicin [extracellular space] ⇌ Pyruvate [cytosol] + Salicin-6P [cytosol]
   Genes: HALHA_RS12445 and HALHA_RS11220

12. ATP phosphohydrolase (disaccharide-importing) (rxn05598_c0), EC 3.6.3.18
   H2O [cytosol] + ATP [cytosol] + LACT [extracellular space] → ADP [cytosol] + Phosphate [cytosol] + H+ [cytosol] + LACT [cytosol]
   Genes: HALHA_RS08565

13. INSt2r (rxn05316_c0)
   H+ [extracellular space] + Inosine [extracellular space] ⇌ H+ [cytosol] + Inosine [cytosol]
   Genes: HALHA_RS07695

14. Transport of cytidine, extracellular (rxn05198_c0)
   H+ [extracellular space] + Cytidine [extracellular space] ⇌ H+ [cytosol] + Cytidine [cytosol]
   Genes: HALHA_RS07695

15. Transport of thymidine, extracellular (rxn05200_c0)
   H+ [extracellular space] + Thymidine [extracellular space] ⇌ H+ [cytosol] + Thymidine [cytosol]
   Genes: HALHA_RS07695

16. oligopeptide-transporting ATPase (rxn05539_c0), EC 3.6.3.23, 3.A.1.5.-
   H2O [cytosol] + ATP [cytosol] + Cys-Gly [extracellular space] → ADP [cytosol] + Phosphate [cytosol] + H+ [cytosol] + Cys-Gly [cytosol]
   Genes: (HALHA_RS12320 and HALHA_RS02195 and HALHA_RS08465) or (HALHA_RS12325 and HALHA_RS02190 and HALHA_RS08470) or (HALHA_RS02205 and HALHA_RS08485)

17. Ammonia transport via diffusion (rxn05466_c0)
   NH3 [extracellular space] ⇌ NH3 [cytosol]
   Genes: HALHA_RS03985

18. oligopeptide-transporting ATPase (rxn05535_c0), EC 3.6.3.23, 3.A.1.5.-
   H2O [cytosol] + ATP [cytosol] + Gly-Met [extracellular space] → ADP [cytosol] + Phosphate [cytosol] + H+ [cytosol] + Gly-Met [cytosol]
   Genes: (HALHA_RS12320 and HALHA_RS02195 and HALHA_RS08465) or (HALHA_RS08470 and HALHA_RS12325 and HALHA_RS02190) or (HALHA_RS02205 and HALHA_RS08485)

19. Transport of deoxyadenosine, extracellular (rxn05317_c0)
   H+ [extracellular space] + Deoxyadenosine [extracellular space] ⇌ H+ [cytosol] + Deoxyadenosine [cytosol]
   Genes: HALHA_RS07695

20. oligopeptide-transporting ATPase (rxn05533_c0), EC 3.6.3.23, 3.A.1.5.-
   H2O [cytosol] + ATP [cytosol] + ala-L-asp-L [extracellular space] → ADP [cytosol] + Phosphate [cytosol] + H+ [cytosol] + ala-L-asp-L [cytosol]
   Genes: (HALHA_RS12320 and HALHA_RS02195 and HALHA_RS08465) or (HALHA_RS08470 and HALHA_RS12325 and HALHA_RS02190) or (HALHA_RS02205 and HALHA_RS08485)

21. Transport of deoxycytidine, extracellular (rxn05205_c0)
   H+ [extracellular space] + Deoxycytidine [extracellular space] ⇌ H+ [cytosol] + Deoxycytidine [cytosol]
   Genes: HALHA_RS07695

22. Gly-Phe ABC transporters (rxn12850_c0), EC 3.A.1.5.-
   H2O [cytosol] + ATP [cytosol] + Gly-Phe [extracellular space] → ADP [cytosol] + Phosphate [cytosol] + H+ [cytosol] + Gly-Phe [cytosol]
   Genes: (HALHA_RS12320 and HALHA_RS02195 and HALHA_RS08465) or (HALHA_RS12325 and HALHA_RS02190 and HALHA_RS08470) or (HALHA_RS02205 and HALHA_RS08485)

23. ferrichrome transport via ABC system (rxn05188_c0)
   H2O [cytosol] + ATP [cytosol] + Ferrichrome [extracellular space] → ADP [cytosol] + Phosphate [cytosol] + H+ [cytosol] + Ferrichrome [cytosol]
   Genes: HALHA_RS03015

24. Butyro-betaine ABC transport (rxn05193_c0)
   H2O [cytosol] + ATP [cytosol] + Butyro-betaine [extracellular space] → ADP [cytosol] + Phosphate [cytosol] + H+ [cytosol] + Butyro-betaine [cytosol]
   Genes: HALHA_RS10035

25. Gly-Cys ABC transporters (rxn12848_c0), EC 3.A.1.5.-
   H2O [cytosol] + ATP [cytosol] + Gly-Cys [extracellular space] → ADP [cytosol] + Phosphate [cytosol] + H+ [cytosol] + Gly-Cys [cytosol]
   Genes: (HALHA_RS12320 and HALHA_RS02195 and HALHA_RS08465) or (HALHA_RS02190 and HALHA_RS12325 and HALHA_RS08470) or (HALHA_RS02205 and HALHA_RS08485)

26. deoxyguanosine transport in via proton symport (rxn09688_c0)
   H+ [extracellular space] + Deoxyguanosine [extracellular space] ⇌ H+ [cytosol] + Deoxyguanosine [cytosol]
   Genes: HALHA_RS07695

27. Xanthine ion-coupled transport (rxn05202_c0), EC 2.A.40.-.-
   H+ [extracellular space] + XAN [extracellular space] ⇌ H+ [cytosol] + XAN [cytosol]
   Genes: HALHA_RS05120

28. oligopeptide-transporting ATPase (rxn05547_c0), EC 3.6.3.23, 3.A.1.5.-
   H2O [cytosol] + ATP [cytosol] + Gly-Gln [extracellular space] → ADP [cytosol] + Phosphate [cytosol] + H+ [cytosol] + Gly-Gln [cytosol]
   Genes: (HALHA_RS12320 and HALHA_RS02195 and HALHA_RS08465) or (HALHA_RS02190 and HALHA_RS12325 and HALHA_RS08470) or (HALHA_RS02205 and HALHA_RS08485)

29. deoxyinosine transport in via proton symport (rxn09687_c0)
   H+ [extracellular space] + Deoxyinosine [extracellular space] ⇌ H+ [cytosol] + Deoxyinosine [cytosol]
   Genes: HALHA_RS07695

30. ATP phosphohydrolase (vitamin B12-importing) (rxn05515_c0), EC 3.6.3.33
   H2O [cytosol] + ATP [cytosol] + Vitamin B12r [extracellular space] → ADP [cytosol] + Phosphate [cytosol] + H+ [cytosol] + Vitamin B12r [cytosol]
   Genes: HALHA_RS08385 and HALHA_RS08390 and HALHA_RS08380

31. Mg2+-importing ATPase (rxn10571_c0), EC 3.6.3.2, 7.2.2.m
   H2O [cytosol] + ATP [cytosol] + Mg [extracellular space] → ADP [cytosol] + Phosphate [cytosol] + H+ [cytosol] + Mg [cytosol]

32. monosaccharide-transporting ATPase (rxn05549_c0), EC 3.6.3.17
   H2O [cytosol] + ATP [cytosol] + Thyminose [extracellular space] → ADP [cytosol] + Phosphate [cytosol] + H+ [cytosol] + Thyminose [cytosol]
   Genes: HALHA_RS12305 and HALHA_RS12300

33. L-tryptophan transport in via proton symport (rxn05663_c0), EC 2.A.3.1.-
   L-Tryptophan [extracellular space] + H+ [extracellular space] ⇌ L-Tryptophan [cytosol] + H+ [cytosol]
   Genes: HALHA_RS05885

34. Gly-Try ABC transporters (rxn12851_c0), EC 3.A.1.5.-
   H2O [cytosol] + ATP [cytosol] + Gly-Tyr [extracellular space] → ADP [cytosol] + Phosphate [cytosol] + H+ [cytosol] + Gly-Tyr [cytosol]
   Genes: (HALHA_RS12320 and HALHA_RS02195 and HALHA_RS08465) or (HALHA_RS08470 and HALHA_RS12325 and HALHA_RS02190) or (HALHA_RS02205 and HALHA_RS08485)

35. Proton sodium antiport (rxn05209_c0)
   H+ [cytosol] + Na+ [extracellular space] ⇌ H+ [extracellular space] + Na+ [cytosol]
   Genes: (HALHA_RS03690 and HALHA_RS08060 and HALHA_RS04135 and HALHA_RS01770 and HALHA_RS06780) or (HALHA_RS03690 and HALHA_RS08060 and HALHA_RS04135 and HALHA_RS01770 and HALHA_RS06780)

36. Glycine betaine transport via proton symport, reversible (rxn05579_c0), EC 2.A.1.6.-
   H+ [extracellular space] + BET [extracellular space] ⇌ H+ [cytosol] + BET [cytosol]
   Genes: HALHA_RS10735

37. arsenobetaine transport in via ABC system (rxn05504_c0)
   H2O [cytosol] + ATP [cytosol] + ARSENOBETAINE [extracellular space] → ADP [cytosol] + Phosphate [cytosol] + H+ [cytosol] + ARSENOBETAINE [cytosol]
   Genes: HALHA_RS10035

38. L-methionine S-oxide transport via ABC system (rxn05613_c0)
   H2O [cytosol] + ATP [cytosol] + L-Methionine S-oxide [extracellular space] → ADP [cytosol] + Phosphate [cytosol] + H+ [cytosol] + L-Methionine S-oxide [cytosol]
   Genes: HALHA_RS11330 and HALHA_RS11325

39. oligopeptide-transporting ATPase (rxn05544_c0), EC 3.6.3.23, 3.A.1.5.-
   H2O [cytosol] + ATP [cytosol] + Ala-Leu [extracellular space] → ADP [cytosol] + Phosphate [cytosol] + H+ [cytosol] + Ala-Leu [cytosol]
   Genes: (HALHA_RS12320 and HALHA_RS02195 and HALHA_RS08465) or (HALHA_RS08470 and HALHA_RS12325 and HALHA_RS02190) or (HALHA_RS02205 and HALHA_RS08485)

40. oligopeptide-transporting ATPase (rxn05537_c0), EC 3.6.3.23
   H2O [cytosol] + ATP [cytosol] + gly-asp-L [extracellular space] → ADP [cytosol] + Phosphate [cytosol] + H+ [cytosol] + gly-asp-L [cytosol]
   Genes: (HALHA_RS12320 and HALHA_RS02195 and HALHA_RS08465) or (HALHA_RS12325 and HALHA_RS02190 and HALHA_RS08470) or (HALHA_RS02205 and HALHA_RS08485)

41. Hypoxanthine ion-coupled transport (rxn05201_c0)
   H+ [extracellular space] + HYXN [extracellular space] ⇌ H+ [cytosol] + HYXN [cytosol]
   Genes: HALHA_RS05180 and HALHA_RS01565

42. Dipeptide transport via ABC system (gly-pro-L) (rxn05538_c0), EC 3.A.1.5.-
   H2O [cytosol] + ATP [cytosol] + gly-pro-L [extracellular space] → ADP [cytosol] + Phosphate [cytosol] + H+ [cytosol] + gly-pro-L [cytosol]
   Genes: (HALHA_RS12320 and HALHA_RS02195 and HALHA_RS08465) or (HALHA_RS08470 and HALHA_RS12325 and HALHA_RS02190) or (HALHA_RS02205 and HALHA_RS08485)

43. sulfate transport in via proton symport (rxn05651_c0), EC 2.A.53.-.-
   Sulfate [extracellular space] + H+ [extracellular space] ⇌ Sulfate [cytosol] + H+ [cytosol]
   Genes: HALHA_RS07985

44. D-ribose transport out via ABC system (rxn05644_c0), EC 3.A.1.2.-
   H2O [cytosol] + ATP [cytosol] + D-Ribose [cytosol] → ADP [cytosol] + Phosphate [cytosol] + H+ [cytosol] + D-Ribose [extracellular space]
   Genes: HALHA_RS12300 and HALHA_RS12305

45. Gly-Leu ABC transporters (rxn12849_c0), EC 3.A.1.5.-
   H2O [cytosol] + ATP [cytosol] + Gly-Leu [extracellular space] → ADP [cytosol] + Phosphate [cytosol] + H+ [cytosol] + Gly-Leu [cytosol]
   Genes: (HALHA_RS12320 and HALHA_RS02195 and HALHA_RS08465) or (HALHA_RS12325 and HALHA_RS02190 and HALHA_RS08470) or (HALHA_RS02205 and HALHA_RS08485)

46. Biotin ABC transporter (rxn05223_c0)
   H2O [cytosol] + ATP [cytosol] + BIOT [extracellular space] → ADP [cytosol] + Phosphate [cytosol] + H+ [cytosol] + BIOT [cytosol]
   Genes: HALHA_RS01225

47. O2 transport via diffusion (rxn05468_c0)
   O2 [extracellular space] ⇌ O2 [cytosol]

48. Vitamin ABC transport (rxn05187_c0)
   H2O [cytosol] + ATP [cytosol] + Vitamin B12 [extracellular space] → ADP [cytosol] + Phosphate [cytosol] + H+ [cytosol] + Vitamin B12 [cytosol]
   Genes: HALHA_RS08385 and HALHA_RS08390 and HALHA_RS08380

49. Dipeptide transport via ABC system (gly-glu) (rxn05534_c0)
   H2O [cytosol] + ATP [cytosol] + gly-glu-L [extracellular space] → ADP [cytosol] + Phosphate [cytosol] + H+ [cytosol] + gly-glu-L [cytosol]
   Genes: (HALHA_RS12320 and HALHA_RS02195 and HALHA_RS08465) or (HALHA_RS08470 and HALHA_RS12325 and HALHA_RS02190) or (HALHA_RS02205 and HALHA_RS08485)

50. oligopeptide-transporting ATPase (rxn05540_c0), EC 3.6.3.23, 3.A.1.5.-
   H2O [cytosol] + ATP [cytosol] + Ala-Gln [extracellular space] → ADP [cytosol] + Phosphate [cytosol] + H+ [cytosol] + Ala-Gln [cytosol]
   Genes: (HALHA_RS12320 and HALHA_RS02195 and HALHA_RS08465) or (HALHA_RS02190 and HALHA_RS12325 and HALHA_RS08470) or (HALHA_RS02205 and HALHA_RS08485)

51. Uracil permease (rxn05197_c0), EC 2.A.40.-.-
   H+ [extracellular space] + Uracil [extracellular space] ⇌ H+ [cytosol] + Uracil [cytosol]
   Genes: HALHA_RS04480

52. Dipeptide transport via ABC system (met-ala) (rxn05536_c0), EC 3.A.1.5.-
   H2O [cytosol] + ATP [cytosol] + met-L-ala-L [extracellular space] → ADP [cytosol] + Phosphate [cytosol] + H+ [cytosol] + met-L-ala-L [cytosol]
   Genes: (HALHA_RS12320 and HALHA_RS02195 and HALHA_RS08465) or (HALHA_RS08470 and HALHA_RS12325 and HALHA_RS02190) or (HALHA_RS02205 and HALHA_RS08485)

53. Dipeptide transport via ABC system (gly-asn) (rxn05546_c0), EC 3.A.1.5.-
   H2O [cytosol] + ATP [cytosol] + gly-asn-L [extracellular space] → ADP [cytosol] + Phosphate [cytosol] + H+ [cytosol] + gly-asn-L [cytosol]
   Genes: (HALHA_RS12320 and HALHA_RS02195 and HALHA_RS08465) or (HALHA_RS08470 and HALHA_RS12325 and HALHA_RS02190) or (HALHA_RS02205 and HALHA_RS08485)

54. oligopeptide-transporting ATPase (rxn05543_c0), EC 3.6.3.23, 3.A.1.5.-
   H2O [cytosol] + ATP [cytosol] + Ala-His [extracellular space] → ADP [cytosol] + Phosphate [cytosol] + H+ [cytosol] + Ala-His [cytosol]
   Genes: (HALHA_RS12320 and HALHA_RS02195 and HALHA_RS08465) or (HALHA_RS08470 and HALHA_RS12325 and HALHA_RS02190) or (HALHA_RS02205 and HALHA_RS08485)

55. CO2 transporter via diffusion (rxn05467_c0)
   CO2 [extracellular space] ⇌ CO2 [cytosol]

56. transport of 4-hydroxybenzyl alcohol [extraorganism-cytosol](passive) (rxn12376_c0)
   4-Hydroxy-benzylalcohol [cytosol] → 4-Hydroxy-benzylalcohol [extracellular space]

57. chlorideion transport out via diffusion (rxn10473_c0)
   Cl- [extracellular space] → Cl- [cytosol]

58. cobalt transport in/out via permease (no H+) (rxn10474_c0)
   Co2+ [extracellular space] → Co2+ [cytosol]

59. Copper transport via ABC system (rxn10481_c0)
   H2O [cytosol] + ATP [cytosol] + Cu2+ [extracellular space] → ADP [cytosol] + Phosphate [cytosol] + Cu2+ [cytosol] + H+ [cytosol]
   Genes: HALHA_RS11415 and HALHA_RS06015 and HALHA_RS03775

60. Copper-transporting ATPase (rxn05528_c0), EC 3.6.3.-, 3.6.3.4, 3.A.3.-.-
   H2O [cytosol] + ATP [cytosol] + Cu2+ [cytosol] → ADP [cytosol] + Phosphate [cytosol] + Cu2+ [extracellular space] + H+ [cytosol]
   Genes: HALHA_RS11415 and HALHA_RS03775 and HALHA_RS06015

Genes: HALHA_RS07695, HALHA_RS12405, HALHA_RS11330, HALHA_RS11325, HALHA_RS06015, HALHA_RS11415, HALHA_RS03775, HALHA_RS10735, HALHA_RS12320, HALHA_RS02195, HALHA_RS08465, HALHA_RS02190, HALHA_RS12325, HALHA_RS08470, HALHA_RS02205, HALHA_RS08485, HALHA_RS12445, HALHA_RS11220, HALHA_RS08565, HALHA_RS03985, HALHA_RS03015, HALHA_RS10035, HALHA_RS05120, HALHA_RS08385, HALHA_RS08390, HALHA_RS08380, HALHA_RS12305, HALHA_RS12300, HALHA_RS05885, HALHA_RS03690, HALHA_RS08060, HALHA_RS04135, HALHA_RS01770, HALHA_RS06780, HALHA_RS05180, HALHA_RS01565, HALHA_RS07985, HALHA_RS01225, HALHA_RS04480